A KEGG organism pathway
Organism: Helicobacter pylori oki112 (Prokaryotes > Bacteria > Campylobacterota > Helicobacter)
Derived from the reference map by orthology, which does not show that the pathway is active here.

[Genes]
* HPOKI112_06325: DNA-directed RNA polymerase subunit beta [K13797; EC 2.7.7.6]
* HPOKI112_06865: DNA-directed RNA polymerase subunit alpha [K03040; EC 2.7.7.6]
* HPOKI112_03150: DNA-directed RNA polymerase subunit omega [K03060; EC 2.7.7.6]

The pathway described above: RNA polymerase - Helicobacter pylori oki112
KEGG pathway hpyc03020
Class: Genetic Information Processing > Transcription
